Pathway: Nitrogen cycle - Ornithinimicrobium avium
KEGG pathway orn01310
Organism: Ornithinimicrobium avium (Prokaryotes > Bacteria > Actinomycetota > Ornithinimicrobium)
Projected from a reference pathway through KEGG orthologs, so not all of it need apply to this organism.
Only part of this genome's gene assignments is listed here.
Class: Pathway map

This map is essentially the same as map00910 Nitrogen metabolism, but an emphasis here is how chemical compounds are transformed as a biogeochemical cycle and how different microorganisms are involved in specific transformation processes represented by KEGG module M numbers. They include: nitrogen fixation of converting atmospheric nitrogen to ammonia by diazotrophs, such as Rhizobium and Klebsiella, nitrification or oxidation of ammonia to nitrite and nitrate by denitrifying bacteria, such as Nitrosospira, denitrification or reduction of nitrate ultimately to molecular nitrogen by denitrifying bacteria, such as Pseudomonas, dissimilatory nitrate reduction from nitrate to ammonia by many bacteria including Enterobacteria, and annamox or anaerobic ammonium oxidation for conversion of nitrite and ammonium ion directly to molecular nitrogen by certain Planctomycetota. In the nitrogen cycle, eukaryotes are involved only in the energy-consuming assimilatory nitrate reduction. More details of organism groups responsible for each transformation step can be viewed from Taxonomy mapping.

Denitrification, nitrate => nitrogen (module M00529, partly present):
Step 1: Nitrate => Nitrite. Nitrite + Acceptor + H2O <=> Nitrate + Reduced acceptor (R00798, EC 1.7.99.-). Catalysed by nitrate reductase / nitrite oxidoreductase, alpha subunit: DV701_10675; nitrate reductase / nitrite oxidoreductase, beta subunit: narH (DV701_10670); nitrate reductase gamma subunit: narI (DV701_10660).
Step 2: Nitrite => Nitric oxide. Nitric oxide + H2O + Ferricytochrome c <=> Nitrite + Ferrocytochrome c + H+ (R00783, EC 1.7.2.1). Catalysed by nitrite reductase (NO-forming): DV701_10705. Alternatively: Nitric oxide + H2O + Oxidized azurin <=> Nitrite + Reduced azurin + H+ (R00785, EC 1.7.2.1). Catalysed by nitrite reductase (NO-forming): DV701_10705.
Step 3: Nitric oxide => Nitrous oxide. 2 Nitric oxide + 2 Ferrocytochrome c + 2 H+ <=> Nitrous oxide + 2 Ferricytochrome c + H2O (R00294, EC 1.7.2.5). Catalysed by nitric oxide reductase subunit B: DV701_02630.
Step 4: Nitrous oxide => Nitrogen. Reaction R02804.

Further reactions:
Nitrate => Nitrite. Nitrate + Hydroquinone <=> Nitrite + Quinone + H2O (R09497, EC 1.7.5.1). Catalysed by nitrate reductase / nitrite oxidoreductase, alpha subunit: DV701_10675; nitrate reductase / nitrite oxidoreductase, beta subunit: narH; nitrate reductase gamma subunit: narI.
